Model Exported from COBRA Toolbox (emilpaulitz/PCM): Transport, eyespot
Organism: an organism or community that the file does not name
12 reactions.

1. Acetate transport, eyespot
   Acetate [chloroplast] -> Acetate [eyespot] Closed in the default model.

2. Acetyl-CoA transport (eyespot)
   Acetyl coenzyme A [chloroplast] -> Acetyl coenzyme A [eyespot] Closed in the default model.

3. Hexadecanoate (n-C16:0) transport, eyespot
   Hexadecanoic acid [chloroplast] -> Hexadecanoic acid [eyespot] Closed in the default model.

4. CoA transport (eyespot)
   CoA [chloroplast] -> CoA [eyespot] Closed in the default model.

5. Water transport, eyespot
   H2O [chloroplast] -> H2O [eyespot] Closed in the default model.

6. Proton transport, eyespot
   H+ [chloroplast] -> H+ [eyespot] Closed in the default model.

7. NADH transport, eyespot
   Reduced nicotinamide adenine dinucleotide [chloroplast] -> Reduced nicotinamide adenine dinucleotide [eyespot] Closed in the default model.

8. NADPH transport, eyespot
   Reduced nicotinamide adenine dinucleotide phosphate [chloroplast] -> Reduced nicotinamide adenine dinucleotide phosphate [eyespot] Closed in the default model.

9. NADP+ transport, eyespot
   NADP+ [chloroplast] -> NADP+ [eyespot] Closed in the default model.

10. NAD+ transport, eyespot
   NAD+ [chloroplast] -> NAD+ [eyespot] Closed in the default model.

11. Palmitoyl-CoA transport (eyespot)
   Hexadecanoyl-CoA [chloroplast] -> Hexadecanoyl-CoA [eyespot] Closed in the default model.

12. Retinal transport (eyespot)
   Retinal [chloroplast] -> Retinal [eyespot] Closed in the default model.